Methane metabolism in an organism or community that the file does not name
Subsystem of 2015_03_02_model (marichards/methanococcus), a genome-scale metabolic model of an organism or community that the file does not name. It holds 21 reactions and 32 genes.
The model file names no subsystems; reactions are grouped by the subsystem or pathway that their identifiers have in BiGG, VMH, KEGG or MetaCyc, so a group may be only a fragment of its pathway.

reaction | equation | compartment | EC | gene rule | PMID
rxn07307_c0: (2R)-O-phospho-3-sulfolactate sulfo-lyase | Sulfite + Phosphoenolpyruvate => 2R-Phosphosulfolactate | cytosol | 4.4.1.19 | mmp0273 | -
rxn04036_c0: (R)-2-phospho-3-sulfolactate phosphohydrolase | H2O + 2R-Phosphosulfolactate => H + Phosphate + (2R)-3-sulfolactate | cytosol | 3.1.3.71 | mmp0161 | -
rxn00786_c0: D-Fructose-1,6-bisphosphate D-glyceraldehyde-3-phosphate-lyase | D-fructose-1_6-bisphosphate <=> Glycerone-phosphate + Glyceraldehyde3-phosphate | cytosol | 4.1.2.13 | mmp0293 | -
rxn00549_c0: D-Fructose-1,6-bisphosphate 1-phosphohydrolase | H2O + D-fructose-1_6-bisphosphate <=> H + Phosphate + D-fructose-6-phosphate | cytosol | 3.1.3.11 | mmp0317 | -
rxn03899_c0: rxn03899 | H2O + NAD + CH33NO => NADH + O2 + CH33N | cytosol | 1.14.13.- | - | -
rxn04026_c0: sulfopyruvate carboxy-lyase | H + 3-sulfopyruvate => CO2 + sulfoacetaldehyde | cytosol | 4.1.1.79 | mmp0411 and mmp1689 | -
rxn10595_c0: (R)-(homo)2citrate dehydratase | (R)-(homo)2citrate <=> H2O + cis-(homo)2aconitate | cytosol | 4.2.1.114 | mmp1480 and mmp0381 | -
rxn10468_c0: cis-(homo)2aconitate hydrolase | H2O + cis-(homo)2aconitate <=> (-)threo-iso(homo)2citrate | cytosol | 4.2.1.114 | mmp1480 and mmp0381 | -
rxn10596_c0: (R)-(homo)3citrate dehydratase | (R)-(homo)3citrate <=> H2O + cis-(homo)3aconitate | cytosol | 4.2.1.114 | mmp1480 and mmp0381 | -
rxn10469_c0: cis-(homo)3aconitate hydrolase | H2O + cis-(homo)3aconitate <=> (-)threo-iso(homo)3citrate | cytosol | 4.2.1.114 | mmp1480 and mmp0381 | -
rxn11855_c0: rxn11855 | H + 2-Oxosuberate <=> CO2 + 7-oxoheptanoic_acid | cytosol | - | - | -
rxn10425_c0: 7-mercaptoheptanoylthreonine synthase | L-Threonine + ATP + 7-mercaptoheptanoic_acid <=> H + Phosphate + ADP + 7-mercaptoheptanoylthreonine | cytosol | - | - | -
rxn10475_c0: Coenzyme B synthase | ATP + 7-mercaptoheptanoylthreonine <=> ADP + HTP | cytosol | 2.7.1.- | - | -
rxn03127_c0: 2-(Methylthio)ethanesulfonate:N-(7-thioheptanoyl)-3-O- | Methyl_CoM + HTP <=> CoM-S-S-CoB + EX_Methane | cytosol | 2.8.4.1 | mmp1555 and mmp1559 and mmp1558 | -
rxn03020_c0: 5-Methyl-5,6,7,8-tetrahydromethanopterin:2-mercaptoethanesulfonate | 5-Methyl-H4MPT [cytosol] + CoM [cytosol] + 2 Na [cytosol] <=> Methyl_CoM [cytosol] + H4MPT [cytosol] + 2 Na [extracellular space] | several | 2.1.1.86 | mmp1560 and mmp1561 and mmp1562 and mmp1563 and mmp1564 and mmp1565 and mmp1566 and mmp1567 | -
rxn02431_c0: Formylmethanofuran:5,6,7,8-tetrahydromethanopterin | Methanofuran + 5-Formyl-H4MPT <=> H + H4MPT + Formylmethanofuran | cytosol | 2.3.1.101 | mmp1609 | -
rxn06299_c0: Hydrogen:(acceptor) oxidoreductase | H2 + Coenzyme_F420 <=> Reduced_coenzyme_F420 | cytosol | 1.12.98.1 | (mmp1382 and mmp1383 and mmp1384 and mmp1385) or (mmp0817 and mmp0818 and mmp0819 and mmp0820) | -
rxn03085_c0: 5,10-Methylenetetrahydromethanopterin:coenzyme-F420 oxidoreductase | Reduced_coenzyme_F420 + 5_10-Methylenetetrahydromethanopterin <=> 5-Methyl-H4MPT + Coenzyme_F420 | cytosol | 1.5.99.11 | mmp0058 | -
rxn03079_c0: 5,10-Methylenetetrahydromethanopterin:coenzyme-F420 oxidoreductase | H + Coenzyme_F420 + 5_10-Methylenetetrahydromethanopterin <=> Reduced_coenzyme_F420 + 5_10-Methenyltetrahydromethanopterin | cytosol | 1.5.99.9 | mmp0372 | -
rxn02480_c0: 5,10-Methenyltetrahydromethanopterin 10-hydrolase (decyclizing) | H2O + 5_10-Methenyltetrahydromethanopterin <=> H + 5-Formyl-H4MPT | cytosol | 3.5.4.27 | mmp1191 | -
rxn06696_c0: Hydrogen:5,10-methenyltetrahydromethanopterin oxidoreductase | H2 + 5_10-Methenyltetrahydromethanopterin <=> H + 5_10-Methylenetetrahydromethanopterin | cytosol | 1.12.98.2 | mmp0127 | -

Genes: mmp0273, mmp0293, mmp1560, mmp1561, mmp1562, mmp1563, mmp1564, mmp1565, mmp1566, mmp1567, mmp1382, mmp1383, mmp1384, mmp1385, mmp0817, mmp0818, mmp0819, mmp0820, mmp0058, mmp1555, mmp1559, mmp1558, mmp0317, mmp1191, mmp0372, mmp1609, mmp0411, mmp1689, mmp0161, mmp0127, mmp1480, mmp0381